One subsystem of ZS_bin_16_pep (JianfengLiu1/Biohydrogen_GEMs_iMeta), a genome-scale metabolic model of an organism or community that the file does not name: 12 reactions and 9 genes.
The model file names no subsystems; reactions are grouped by the subsystem or pathway that their identifiers have in BiGG, VMH, KEGG or MetaCyc, so a group may be only a fragment of its pathway.

- L-Aspartate + ATP <=> 4-Phospho-L-aspartate + ADP in the cytosol. Aspartate kinase (EC 2.7.2.4), encoded by ZS_bin_16_GM000687.
- L-Aspartate 4-semialdehyde + Nicotinamide adenine dinucleotide phosphate + Phosphate <=> 4-Phospho-L-aspartate + H+ + Nicotinamide adenine dinucleotide phosphate - reduced in the cytosol. Aspartate-semialdehyde dehydrogenase (EC 1.2.1.11), encoded by ZS_bin_16_GM000686.
- L-Homoserine + Nicotinamide adenine dinucleotide phosphate <=> L-Aspartate 4-semialdehyde + H+ + Nicotinamide adenine dinucleotide phosphate - reduced in the cytosol. Homoserine dehydrogenase (NADPH) (EC 1.1.1.3), no gene assigned.
- L-Aspartate 4-semialdehyde + Pyruvate => 2,3-Dihydrodipicolinate + 2 H2O + H+ in the cytosol. Dihydrodipicolinate synthase, encoded by ZS_bin_16_GM000700.
- 2,3-Dihydrodipicolinate + H+ + Nicotinamide adenine dinucleotide phosphate - reduced => Nicotinamide adenine dinucleotide phosphate + 2,3,4,5-Tetrahydrodipicolinate in the cytosol. Dihydrodipicolinate reductase (NADPH) (EC 1.3.1.26), no gene assigned.
- H2O + Succinyl-CoA + 2,3,4,5-Tetrahydrodipicolinate => Coenzyme A + N-Succinyl-2-L-amino-6-oxoheptanedioate in the cytosol. Tetrahydrodipicolinate succinylase (EC 2.3.1.117), no gene assigned.
- 2-Oxoglutarate + N-Succinyl-LL-2,6-diaminoheptanedioate <=> L-Glutamate + N-Succinyl-2-L-amino-6-oxoheptanedioate in the cytosol. Succinyldiaminopimelate transaminase (EC 2.6.1.17), encoded by ZS_bin_16_GM000100.
- ATP + L-Homoserine => ADP + H+ + O-Phospho-L-homoserine in the cytosol. Homoserine kinase (EC 2.7.1.39), encoded by ZS_bin_16_GM000144.
- H2O + O-Phospho-L-homoserine => Phosphate + L-Threonine in the cytosol. Threonine synthase (EC 4.2.3.1), encoded by ZS_bin_16_GM000527.
- H+ + L-Lysine => 1,5-Diaminopentane + CO2 in the cytosol. Lysine decarboxylase (EC 4.1.1.18), encoded by ZS_bin_16_GM000020.
- H2O + N-Succinyl-LL-2,6-diaminoheptanedioate => LL-2,6-Diaminoheptanedioate + Succinate in the cytosol. Succinyl-diaminopimelate desuccinylase (EC 3.5.1.18), encoded by ZS_bin_16_GM000846.
- LL-2,6-Diaminoheptanedioate <=> Meso-2,6-Diaminoheptanedioate in the cytosol. Diaminopimelate epimerase (EC 5.1.1.7), encoded by ZS_bin_16_GM000688.

Genes: ZS_bin_16_GM000686, ZS_bin_16_GM000687, ZS_bin_16_GM000688, ZS_bin_16_GM000700, ZS_bin_16_GM000144, ZS_bin_16_GM000020, ZS_bin_16_GM000846, ZS_bin_16_GM000100, ZS_bin_16_GM000527

Subsystem: Threonine and Lysine Metabolism